A KEGG organism pathway
Organism: Brachyspira pilosicoli 95/1000 (Prokaryotes > Bacteria > Spirochaetota > Brachyspira)
Derived from the reference map by orthology, which does not show that the pathway is active here.

[Reaction sequence 1]
1. Acetyl-[acyl-carrier protein] + Malonyl-[acyl-carrier protein] => Acetoacetyl-[acp]. Acetyl-[acyl-carrier protein] + Malonyl-[acyl-carrier protein] <=> Acetoacetyl-[acp] + CO2 + Acyl-carrier protein (R04355, EC 2.3.1.179). Catalysed by 3-oxoacyl-[acyl-carrier-protein] synthase II: fabF (BP951000_0532).
2. Acetoacetyl-[acp] => (3R)-3-Hydroxybutanoyl-[acyl-carrier protein]. (3R)-3-Hydroxybutanoyl-[acyl-carrier protein] + NADP+ <=> Acetoacetyl-[acp] + NADPH + H+ (R04533, EC 1.1.1.100). Catalysed by 3-oxoacyl-[acyl-carrier protein] reductase: fabG (BP951000_0534), fabG (BP951000_0638).
3. (3R)-3-Hydroxybutanoyl-[acyl-carrier protein] => But-2-enoyl-[acyl-carrier protein]. (3R)-3-Hydroxybutanoyl-[acyl-carrier protein] <=> But-2-enoyl-[acyl-carrier protein] + H2O (R04428, EC 4.2.1.59). Catalysed by 3-hydroxyacyl-[acyl-carrier-protein] dehydratase: fabZ (BP951000_0773).
4. But-2-enoyl-[acyl-carrier protein] => Butyryl-[acp]. Butyryl-[acp] + NAD+ <=> But-2-enoyl-[acyl-carrier protein] + NADH + H+ (R04429, EC 1.3.1.9). Catalysed by enoyl-[acyl-carrier protein] reductase / trans-2-enoyl-CoA reductase (NAD+): BP951000_0834.
5. Butyryl-[acp] + Malonyl-[acyl-carrier protein] => 3-Oxohexanoyl-[acp]. Butyryl-[acp] + Malonyl-[acyl-carrier protein] <=> 3-Oxohexanoyl-[acp] + CO2 + Acyl-carrier protein (R04952, EC 2.3.1.179). Catalysed by 3-oxoacyl-[acyl-carrier-protein] synthase II: fabF.
6. 3-Oxohexanoyl-[acp] => (3R)-3-Hydroxyhexanoyl-[acyl-carrier protein]. (3R)-3-Hydroxyhexanoyl-[acyl-carrier protein] + NADP+ <=> 3-Oxohexanoyl-[acp] + NADPH + H+ (R04953, EC 1.1.1.100). Catalysed by 3-oxoacyl-[acyl-carrier protein] reductase: fabG.
7. (3R)-3-Hydroxyhexanoyl-[acyl-carrier protein] => trans-Hex-2-enoyl-[acp]. (3R)-3-Hydroxyhexanoyl-[acyl-carrier protein] <=> trans-Hex-2-enoyl-[acp] + H2O (R04954, EC 4.2.1.59). Catalysed by 3-hydroxyacyl-[acyl-carrier-protein] dehydratase: fabZ.
8. trans-Hex-2-enoyl-[acp] => Hexanoyl-[acp]. Hexanoyl-[acp] + NAD+ <=> trans-Hex-2-enoyl-[acp] + NADH + H+ (R04955, EC 1.3.1.9). Catalysed by enoyl-[acyl-carrier protein] reductase / trans-2-enoyl-CoA reductase (NAD+): BP951000_0834.
9. Hexanoyl-[acp] + Malonyl-[acyl-carrier protein] => 3-Oxooctanoyl-[acp]. Hexanoyl-[acp] + Malonyl-[acyl-carrier protein] <=> 3-Oxooctanoyl-[acp] + CO2 + Acyl-carrier protein (R04957, EC 2.3.1.179). Catalysed by 3-oxoacyl-[acyl-carrier-protein] synthase II: fabF.
10. 3-Oxooctanoyl-[acp] => (3R)-3-Hydroxyoctanoyl-[acyl-carrier protein]. (3R)-3-Hydroxyoctanoyl-[acyl-carrier protein] + NADP+ <=> 3-Oxooctanoyl-[acp] + NADPH + H+ (R04536, EC 1.1.1.100). Catalysed by 3-oxoacyl-[acyl-carrier protein] reductase: fabG.
11. (3R)-3-Hydroxyoctanoyl-[acyl-carrier protein] => trans-Oct-2-enoyl-[acp]. (3R)-3-Hydroxyoctanoyl-[acyl-carrier protein] <=> trans-Oct-2-enoyl-[acp] + H2O (R04537, EC 4.2.1.59). Catalysed by 3-hydroxyacyl-[acyl-carrier-protein] dehydratase: fabZ.
12. trans-Oct-2-enoyl-[acp] => Octanoyl-[acp]. Octanoyl-[acp] + NAD+ <=> trans-Oct-2-enoyl-[acp] + NADH + H+ (R04958, EC 1.3.1.9). Catalysed by enoyl-[acyl-carrier protein] reductase / trans-2-enoyl-CoA reductase (NAD+): BP951000_0834.
13. Octanoyl-[acp] + Malonyl-[acyl-carrier protein] => 3-Oxodecanoyl-[acp]. Octanoyl-[acp] + Malonyl-[acyl-carrier protein] <=> 3-Oxodecanoyl-[acp] + CO2 + Acyl-carrier protein (R04960, EC 2.3.1.179). Catalysed by 3-oxoacyl-[acyl-carrier-protein] synthase II: fabF.
14. 3-Oxodecanoyl-[acp] => (3R)-3-Hydroxydecanoyl-[acyl-carrier protein]. (3R)-3-Hydroxydecanoyl-[acyl-carrier protein] + NADP+ <=> 3-Oxodecanoyl-[acp] + NADPH (R04534, EC 1.1.1.100). Catalysed by 3-oxoacyl-[acyl-carrier protein] reductase: fabG.
15. (3R)-3-Hydroxydecanoyl-[acyl-carrier protein] => trans-Dec-2-enoyl-[acp]. (3R)-3-Hydroxydecanoyl-[acyl-carrier protein] <=> trans-Dec-2-enoyl-[acp] + H2O (R04535, EC 4.2.1.59). Catalysed by 3-hydroxyacyl-[acyl-carrier-protein] dehydratase: fabZ.
16. trans-Dec-2-enoyl-[acp] => Decanoyl-[acp]. Decanoyl-[acp] + NAD+ <=> trans-Dec-2-enoyl-[acp] + NADH + H+ (R04961, EC 1.3.1.9). Catalysed by enoyl-[acyl-carrier protein] reductase / trans-2-enoyl-CoA reductase (NAD+): BP951000_0834.
17. Decanoyl-[acp] + Malonyl-[acyl-carrier protein] => 3-Oxododecanoyl-[acp]. Decanoyl-[acp] + Malonyl-[acyl-carrier protein] <=> 3-Oxododecanoyl-[acp] + CO2 + Acyl-carrier protein (R04963, EC 2.3.1.179). Catalysed by 3-oxoacyl-[acyl-carrier-protein] synthase II: fabF.
18. 3-Oxododecanoyl-[acp] => (3R)-3-Hydroxydodecanoyl-[acyl-carrier protein]. (3R)-3-Hydroxydodecanoyl-[acyl-carrier protein] + NADP+ <=> 3-Oxododecanoyl-[acp] + NADPH + H+ (R04964, EC 1.1.1.100). Catalysed by 3-oxoacyl-[acyl-carrier protein] reductase: fabG.
19. (3R)-3-Hydroxydodecanoyl-[acyl-carrier protein] => trans-Dodec-2-enoyl-[acp]. (3R)-3-Hydroxydodecanoyl-[acyl-carrier protein] <=> trans-Dodec-2-enoyl-[acp] + H2O (R04965, EC 4.2.1.59). Catalysed by 3-hydroxyacyl-[acyl-carrier-protein] dehydratase: fabZ.
20. trans-Dodec-2-enoyl-[acp] => Dodecanoyl-[acyl-carrier protein]. Dodecanoyl-[acyl-carrier protein] + NAD+ <=> trans-Dodec-2-enoyl-[acp] + NADH + H+ (R04724, EC 1.3.1.9). Catalysed by enoyl-[acyl-carrier protein] reductase / trans-2-enoyl-CoA reductase (NAD+): BP951000_0834.
21. Dodecanoyl-[acyl-carrier protein] + Malonyl-[acyl-carrier protein] => 3-Oxotetradecanoyl-[acp]. Dodecanoyl-[acyl-carrier protein] + Malonyl-[acyl-carrier protein] <=> 3-Oxotetradecanoyl-[acp] + CO2 + Acyl-carrier protein (R04726, EC 2.3.1.179). Catalysed by 3-oxoacyl-[acyl-carrier-protein] synthase II: fabF.
22. 3-Oxotetradecanoyl-[acp] => (3R)-3-Hydroxytetradecanoyl-[acyl-carrier protein]. (3R)-3-Hydroxytetradecanoyl-[acyl-carrier protein] + NADP+ <=> 3-Oxotetradecanoyl-[acp] + NADPH + H+ (R04566, EC 1.1.1.100). Catalysed by 3-oxoacyl-[acyl-carrier protein] reductase: fabG.
23. (3R)-3-Hydroxytetradecanoyl-[acyl-carrier protein] => trans-Tetradec-2-enoyl-[acp]. (3R)-3-Hydroxytetradecanoyl-[acyl-carrier protein] <=> trans-Tetradec-2-enoyl-[acp] + H2O (R04568, EC 4.2.1.59). Catalysed by 3-hydroxyacyl-[acyl-carrier-protein] dehydratase: fabZ.
24. trans-Tetradec-2-enoyl-[acp] => Tetradecanoyl-[acp]. Tetradecanoyl-[acp] + NAD+ <=> trans-Tetradec-2-enoyl-[acp] + NADH + H+ (R04966, EC 1.3.1.9). Catalysed by enoyl-[acyl-carrier protein] reductase / trans-2-enoyl-CoA reductase (NAD+): BP951000_0834.
25. Tetradecanoyl-[acp] + Malonyl-[acyl-carrier protein] => 3-Oxohexadecanoyl-[acp]. Tetradecanoyl-[acp] + Malonyl-[acyl-carrier protein] <=> 3-Oxohexadecanoyl-[acp] + CO2 + Acyl-carrier protein (R04968, EC 2.3.1.179). Catalysed by 3-oxoacyl-[acyl-carrier-protein] synthase II: fabF.
26. 3-Oxohexadecanoyl-[acp] => (3R)-3-Hydroxypalmitoyl-[acyl-carrier protein]. (3R)-3-Hydroxypalmitoyl-[acyl-carrier protein] + NADP+ <=> 3-Oxohexadecanoyl-[acp] + NADPH + H+ (R04543, EC 1.1.1.100). Catalysed by 3-oxoacyl-[acyl-carrier protein] reductase: fabG.
27. (3R)-3-Hydroxypalmitoyl-[acyl-carrier protein] => trans-Hexadec-2-enoyl-[acp]. (3R)-3-Hydroxypalmitoyl-[acyl-carrier protein] <=> trans-Hexadec-2-enoyl-[acp] + H2O (R04544, EC 4.2.1.59). Catalysed by 3-hydroxyacyl-[acyl-carrier-protein] dehydratase: fabZ.
28. trans-Hexadec-2-enoyl-[acp] => Hexadecanoyl-[acp]. Hexadecanoyl-[acp] + NAD+ <=> trans-Hexadec-2-enoyl-[acp] + NADH + H+ (R04969, EC 1.3.1.9). Catalysed by enoyl-[acyl-carrier protein] reductase / trans-2-enoyl-CoA reductase (NAD+): BP951000_0834.

[Reaction sequence 2 (genes listed for only part of it)]
1. Acetyl-CoA => Malonyl-CoA. Reaction R00742. No gene is listed for this step.
2. Malonyl-CoA => Malonyl-[acyl-carrier protein]. Malonyl-CoA + Acyl-carrier protein <=> CoA + Malonyl-[acyl-carrier protein] (R01626, EC 2.3.1.39). Catalysed by [acyl-carrier-protein] S-malonyltransferase: fabD (BP951000_1348).
3. From the substrate of step 1: Acetyl-CoA => Acetyl-[acyl-carrier protein]. Reaction R01624. No gene is listed for this step.
4. Acetyl-[acyl-carrier protein] + Malonyl-[acyl-carrier protein] => Acetoacetyl-[acp]. Reaction R04355 (fabF), as in step 1 of reaction sequence 1.
Alternative to steps 3-4: Acetyl-CoA + Malonyl-[acyl-carrier protein] => Acetoacetyl-[acp]. Acetyl-CoA + Malonyl-[acyl-carrier protein] <=> Acetoacetyl-[acp] + CoA + CO2 (R10707, EC 2.3.1.180). Catalysed by 3-oxoacyl-[acyl-carrier-protein] synthase III: fabH (BP951000_1325), fab (BP951000_1545), fab (BP951000_1943).

[Further reactions]
Hexanoyl-CoA => trans-Hex-2-enoyl-CoA. Hexanoyl-CoA + FAD <=> trans-Hex-2-enoyl-CoA + FADH2 (R04751, EC 1.3.8.1). Catalysed by butyryl-CoA dehydrogenase: acaD (BP951000_1040).
3-Oxohexanoyl-CoA <=> Butanoyl-CoA + Acetyl-CoA. Acetyl-CoA + Butanoyl-CoA <=> CoA + 3-Oxohexanoyl-CoA (R01177, EC 2.3.1.9). Catalysed by acetyl-CoA C-acetyltransferase: BP951000_0637, BP951000_0709, yqi (BP951000_1542).
Butanoyl-CoA <=> Crotonoyl-CoA. Butanoyl-CoA + FAD <=> FADH2 + Crotonoyl-CoA (R01175, EC 1.3.8.1). Catalysed by butyryl-CoA dehydrogenase: acaD.
Acetoacetyl-CoA <=> Acetyl-CoA. 2 Acetyl-CoA <=> CoA + Acetoacetyl-CoA (R00238, EC 2.3.1.9). Catalysed by acetyl-CoA C-acetyltransferase: BP951000_0637, BP951000_0709, yqi.
Hexadecanoic acid => Palmitoyl-CoA. ATP + Hexadecanoic acid + CoA <=> AMP + Palmitoyl-CoA + Diphosphate (R01280, EC 6.2.1.3). Catalysed by long-chain-fatty-acid---CoA ligase: BP951000_0640, fadD (BP951000_0887), BP951000_2044.
Hexadecanoyl-[acp] => 3-Oxostearoyl-[acp]. Hexadecanoyl-[acp] + Malonyl-[acyl-carrier protein] <=> 3-Oxostearoyl-[acp] + Acyl-carrier protein + CO2 (R07762, EC 2.3.1.179). Catalysed by 3-oxoacyl-[acyl-carrier-protein] synthase II: fabF.
3-Oxostearoyl-[acp] => (3R)-3-Hydroxyoctadecanoyl-[acyl-carrier protein]. 3-Oxostearoyl-[acp] + NADPH + H+ <=> (3R)-3-Hydroxyoctadecanoyl-[acyl-carrier protein] + NADP+ (R07763, EC 1.1.1.100). Catalysed by 3-oxoacyl-[acyl-carrier protein] reductase: fabG.
(3R)-3-Hydroxyoctadecanoyl-[acyl-carrier protein] => (2E)-Octadecenoyl-[acp]. (3R)-3-Hydroxyoctadecanoyl-[acyl-carrier protein] <=> (2E)-Octadecenoyl-[acp] + H2O (R07764, EC 2.3.1.-, 4.2.1.-). Catalysed by 3-hydroxyacyl-[acyl-carrier-protein] dehydratase: fabZ.

Name of this pathway: Fatty acid metabolism - Brachyspira pilosicoli 95/1000
KEGG pathway bpo01212
Class: Pathway map

[Modules complete in this genome]
beta-Oxidation, acyl-CoA synthesis (M00086)
Fatty acid biosynthesis, elongation (M00083)
